L-phenylalanine degradation V in an organism or community that the file does not name
Subsystem of bsubtilis (hollowjellyfish0405/GEM-Analysis-gapseq-AlphaGEM-Zebrafish), a genome-scale metabolic model of an organism or community that the file does not name. It holds 5 reactions and 1 gene.

- 4a-Hydroxytetrahydrobiopterin <-> H2O + Dihydrobiopterin in the cytosol. 4a-hydroxytetrahydrobiopterin hydro-lyase (EC 4.2.1.96), no gene assigned.
- H+ + NADH + Dihydrobiopterin <-> NAD + Tetrahydrobiopterin in the cytosol. 5,6,7,8-tetrahydrobiopterin:NAD+ oxidoreductase (EC 1.5.1.34), encoded by sp_P49852_P49852.
- H+ + NADPH + Dihydrobiopterin <-> NADP + Tetrahydrobiopterin in the cytosol. 5,6,7,8-tetrahydrobiopterin:NADP+ oxidoreductase (EC 1.5.1.34), encoded by sp_P49852_P49852.
- NAD + Tetrahydropteridine <-> H+ + NADH + Dihydropteridine in the cytosol. 5,6,7,8-tetrahydropteridine:NAD+ oxidoreductase (EC 1.5.1.34), encoded by sp_P49852_P49852.
- NADP + Tetrahydropteridine <-> H+ + NADPH + Dihydropteridine in the cytosol. 5,6,7,8-tetrahydropteridine:NADP+ oxidoreductase (EC 1.5.1.34), encoded by sp_P49852_P49852.